One subsystem of 1227363.6 (emmamglass/ProbioticsAndWomensHealth), a genome-scale metabolic model of Ligilactobacillus saerimneri 30a: 3 reactions and 2 genes.
The model file names no subsystems; reactions are grouped by the subsystem or pathway that their identifiers have in BiGG, VMH, KEGG or MetaCyc, so a group may be only a fragment of its pathway.
Identifiers like lagl:BEN83_05195 are KEGG genes, often of other species, which seem to stand in for this genome's matching genes.

reaction | equation | compartment | EC | gene rule | PMID
2-Hydroxy-5-Methyl-Cis,Cis-Muconate 2-Oxo-5-Methyl-Cis-Muconate Isomerase | 2-Hydroxy-5-methyl-cis,cis-muconate <=> 2-Oxo-5-methyl-cis-muconate | cytosol | 5.3.2.- | lagl:BEN83_05195 | -
4-Methylcatechol:oxygen 2,3-oxidoreductase(decyclizing) | 4-Methylcatechol + O2 => 2-Hydroxy-5-methyl-cis,cis-muconic semialdehyde + H+ | cytosol | 1.13.11.2 | svc:STVA_42970 | -
3-Methylcatechol:oxygen 2,3-oxidoreductase(decyclizing) | 3-Methylcatechol + O2 => 2-Hydroxy-6-oxo-hept-2,4-dienoate + H+ | cytosol | 1.13.11.2 | svc:STVA_42970 | -

Subsystem: Xylene degradation